One subsystem of iG2583_1286 (pascalaldo/bigg_models_data), a genome-scale metabolic model of an organism or community that the file does not name: 246 reactions and 24 genes (part 2 of 2).

124. 2-acyl-glycerophospho-ethanolamine acyltransferase (n-C18:1)
   octadecenoate (n-C18:1) + 2-Acyl-sn-glycero-3-phosphoethanolamine (n-C18:1) + ATP -> Diphosphate + phosphatidylethanolamine (dioctadec-11-enoyl, n-C18:1) + AMP  (cytosol)
   Genes: G2583_3491

125. 2-acyl-glycerophospho-glycerol acyltransferase (n-C18:1)
   2-Acyl-sn-glycero-3-phosphoglycerol (n-C18:1) + octadecenoate (n-C18:1) + ATP -> Diphosphate + Phosphatidylglycerol (dioctadec-11-enoyl, n-C18:1) + AMP  (cytosol)
   Genes: G2583_3491

126. aldose reductase (acetol)
   NADH + H+ + Acetol -> (R)-Propane-1,2-diol + NAD+  (cytosol)
   Genes: G2583_4757

127. Glycerophosphodiester phosphodiesterase (Glycerophosphocholine), EC 3.1.4.2, 3.1.4.46
   sn-Glycero-3-phosphocholine + H2O -> Choline + H+ + Glycerol 3-phosphate  (cytosol)
   Genes: G2583_4149

128. Glycerophosphodiester phosphodiesterase (Glycerophosphocholine), EC 3.1.4.2, 3.1.4.46
   H2O + sn-Glycero-3-phosphocholine -> H+ + Choline + Glycerol 3-phosphate  (periplasm)
   Genes: G2583_2779

129. Glycerophosphodiester phosphodiesterase (Glycerophosphoserine), EC 3.1.4.46
   H2O + Glycerophosphoserine -> H+ + Glycerol 3-phosphate + L-Serine  (cytosol)
   Genes: G2583_4149

130. Glycerophosphodiester phosphodiesterase (Glycerophosphoserine), EC 3.1.4.46
   H2O + Glycerophosphoserine -> H+ + L-Serine + Glycerol 3-phosphate  (periplasm)
   Genes: G2583_2779

131. Glycerophosphodiester phosphodiesterase (Glycerophosphoinositol), EC 3.1.4.44
   H2O + sn-Glycero-3-phospho-1-inositol -> H+ + Glycerol 3-phosphate + myo-Inositol  (cytosol)
   Genes: G2583_4149

132. Glycerophosphodiester phosphodiesterase (Glycerophosphoinositol), EC 3.1.4.44
   H2O + sn-Glycero-3-phospho-1-inositol -> H+ + myo-Inositol + Glycerol 3-phosphate  (periplasm)
   Genes: G2583_2779

133. Lysophospholipase L2 (2-acylglycerophosphotidate, n-C12:0), EC 3.1.1.5
   2-dodecanoyl-sn-glycerol 3-phosphate + H2O -> Dodecanoate (n-C12:0) + 2 H+ + Glycerol 3-phosphate  (cytosol)
   Genes: G2583_4625

134. Lysophospholipase L2 (2-acylglycerophosphotidate, n-C14:0), EC 3.1.1.5
   H2O + 2-tetradecanoyl-sn-glycerol 3-phosphate -> 2 H+ + tetradecanoate (n-C14:0) + Glycerol 3-phosphate  (cytosol)
   Genes: G2583_4625

135. Lysophospholipase L2 (2-acylglycerophosphotidate, n-C14:1), EC 3.1.1.5
   2-tetradec-7-enoyl-sn-glycerol 3-phosphate + H2O -> tetradecenoate (n-C14:1) + 2 H+ + Glycerol 3-phosphate  (cytosol)
   Genes: G2583_4625

136. Lysophospholipase L2 (2-acylglycerophosphotidate, n-C16:0), EC 3.1.1.5
   2-hexadecanoyl-sn-glycerol 3-phosphate + H2O -> 2 H+ + Glycerol 3-phosphate + Hexadecanoate (n-C16:0)  (cytosol)
   Genes: G2583_4625

137. Lysophospholipase L2 (2-acylglycerophosphotidate, n-C16:1)
   H2O + 2-hexadec-9-enoyl-sn-glycerol 3-phosphate -> 2 H+ + Hexadecenoate (n-C16:1) + Glycerol 3-phosphate  (cytosol)
   Genes: G2583_4625

138. Lysophospholipase L2 (2-acylglycerophosphotidate, n-C18:0), EC 3.1.1.5
   2-octadecanoyl-sn-glycerol 3-phosphate + H2O -> 2 H+ + Glycerol 3-phosphate + octadecanoate (n-C18:0)  (cytosol)
   Genes: G2583_4625

139. Lysophospholipase L2 (2-acylglycerophosphotidate, n-C18:1)
   2-octadec-11-enoyl-sn-glycerol 3-phosphate + H2O -> 2 H+ + octadecenoate (n-C18:1) + Glycerol 3-phosphate  (cytosol)
   Genes: G2583_4625

140. Lysophospholipase L2 (2-acylglycerophosphoethanolamine, n-C12:0)
   2-Acyl-sn-glycero-3-phosphoethanolamine (n-C12:0) + H2O -> Dodecanoate (n-C12:0) + H+ + sn-Glycero-3-phosphoethanolamine  (cytosol)
   Genes: G2583_4625

141. Lysophospholipase L2 (2-acylglycerophosphoethanolamine, n-C14:0)
   H2O + 2-Acyl-sn-glycero-3-phosphoethanolamine (n-C14:0) -> H+ + tetradecanoate (n-C14:0) + sn-Glycero-3-phosphoethanolamine  (cytosol)
   Genes: G2583_4625

142. Lysophospholipase L2 (2-acylglycerophosphoethanolamine, n-C14:1)
   H2O + 2-Acyl-sn-glycero-3-phosphoethanolamine (n-C14:1) -> sn-Glycero-3-phosphoethanolamine + H+ + tetradecenoate (n-C14:1)  (cytosol)
   Genes: G2583_4625

143. Lysophospholipase L2 (2-acylglycerophosphoethanolamine, n-C16:0), EC 3.1.1.5
   2-Acyl-sn-glycero-3-phosphoethanolamine (n-C16:0) + H2O -> H+ + sn-Glycero-3-phosphoethanolamine + Hexadecanoate (n-C16:0)  (cytosol)
   Genes: G2583_4625

144. Lysophospholipase L2 (2-acylglycerophosphoethanolamine, n-C16:1)
   H2O + 2-Acyl-sn-glycero-3-phosphoethanolamine (n-C16:1) -> H+ + sn-Glycero-3-phosphoethanolamine + Hexadecenoate (n-C16:1)  (cytosol)
   Genes: G2583_4625

145. Lysophospholipase L2 (2-acylglycerophosphoethanolamine, n-C18:0), EC 3.1.1.5
   2-Acyl-sn-glycero-3-phosphoethanolamine (n-C18:0) + H2O -> H+ + sn-Glycero-3-phosphoethanolamine + octadecanoate (n-C18:0)  (cytosol)
   Genes: G2583_4625

146. Lysophospholipase L2 (2-acylglycerophosphoethanolamine, n-C18:1)
   H2O + 2-Acyl-sn-glycero-3-phosphoethanolamine (n-C18:1) -> H+ + sn-Glycero-3-phosphoethanolamine + octadecenoate (n-C18:1)  (cytosol)
   Genes: G2583_4625

147. Lysophospholipase L2 (2-acylglycerophosphoglycerol, n-C12:0)
   H2O + 2-Acyl-sn-glycero-3-phosphoglycerol (n-C12:0) -> Dodecanoate (n-C12:0) + H+ + Glycerophosphoglycerol  (cytosol)
   Genes: G2583_4625

148. Lysophospholipase L2 (2-acylglycerophosphoglycerol, n-C14:0)
   H2O + 2-Acyl-sn-glycero-3-phosphoglycerol (n-C14:0) -> H+ + tetradecanoate (n-C14:0) + Glycerophosphoglycerol  (cytosol)
   Genes: G2583_4625

149. Lysophospholipase L2 (2-acylglycerophosphoglycerol, n-C14:1)
   2-Acyl-sn-glycero-3-phosphoglycerol (n-C14:1) + H2O -> H+ + tetradecenoate (n-C14:1) + Glycerophosphoglycerol  (cytosol)
   Genes: G2583_4625

150. Lysophospholipase L2 (2-acylglycerophosphoglycerol, n-C16:0)
   H2O + 2-Acyl-sn-glycero-3-phosphoglycerol (n-C16:0) -> H+ + Hexadecanoate (n-C16:0) + Glycerophosphoglycerol  (cytosol)
   Genes: G2583_4625

151. Lysophospholipase L2 (2-acylglycerophosphoglycerol, n-C16:1)
   2-Acyl-sn-glycero-3-phosphoglycerol (n-C16:1) + H2O -> H+ + Hexadecenoate (n-C16:1) + Glycerophosphoglycerol  (cytosol)
   Genes: G2583_4625

152. Lysophospholipase L2 (2-acylglycerophosphoglycerol, n-C18:0)
   H2O + 2-Acyl-sn-glycero-3-phosphoglycerol (n-C18:0) -> H+ + octadecanoate (n-C18:0) + Glycerophosphoglycerol  (cytosol)
   Genes: G2583_4625

153. Lysophospholipase L2 (2-acylglycerophosphoglycerol, n-C18:1)
   2-Acyl-sn-glycero-3-phosphoglycerol (n-C18:1) + H2O -> H+ + octadecenoate (n-C18:1) + Glycerophosphoglycerol  (cytosol)
   Genes: G2583_4625

154. phosphatidylglycerol phosphate phosphatase (periplasm, n-C14:0), EC 3.1.3.27
   Phosphatidylglycerophosphate (didodecanoyl, n-C12:0) + H2O -> Phosphate + Phosphatidylglycerol (didodecanoyl, n-C12:0)  (periplasm)
   Genes: G2583_0529 or G2583_1619

155. cardiolipin synthase (periplasmic, n-C12:0)
   2 Phosphatidylglycerol (didodecanoyl, n-C12:0) <-> cardiolipin (tetradodecanoyl, n-C12:0) + Glycerol  (periplasm)
   Genes: G2583_1017 or G2583_1521

156. cardiolipin hydrolase (periplasm, n-C12:0)
   cardiolipin (tetradodecanoyl, n-C12:0) + H2O -> H+ + 1,2-didodecanoyl-sn-glycerol 3-phosphate + Phosphatidylglycerol (didodecanoyl, n-C12:0)  (periplasm)

157. Phosphatidate phosphatase (periplasmic, n-C12:0)
   H2O + 1,2-didodecanoyl-sn-glycerol 3-phosphate -> 1,2-Diacyl-sn-glycerol (didodecanoyl, n-C12:0) + Phosphate  (periplasm)
   Genes: G2583_1619

158. Phospholipase A1 (phosphatidate, n-C12:0) (periplasm), EC 3.1.1.32
   H2O + 1,2-didodecanoyl-sn-glycerol 3-phosphate -> 2-dodecanoyl-sn-glycerol 3-phosphate + Dodecanoate (n-C12:0)  (periplasm)
   Genes: G2583_4621

159. Phospholipase A2 (phosphatidate, n-C12:0) (periplasm), EC 3.1.1.4
   H2O + 1,2-didodecanoyl-sn-glycerol 3-phosphate -> H+ + Dodecanoate (n-C12:0) + 1-dodecanoyl-sn-glycerol 3-phosphate  (periplasm)
   Genes: G2583_4621

160. Lysophospholipase L1 (2-acylglycerophosphotidate, n-C12:0) (periplasm), EC 3.1.1.5
   H2O + 1-dodecanoyl-sn-glycerol 3-phosphate -> H+ + Dodecanoate (n-C12:0) + Glycerol 3-phosphate  (periplasm)
   Genes: G2583_0614

161. Phospholipase A1 (phosphatidylglycerol, n-C12:0) (periplasm)
   H2O + Phosphatidylglycerol (didodecanoyl, n-C12:0) -> H+ + Dodecanoate (n-C12:0) + 2-Acyl-sn-glycero-3-phosphoglycerol (n-C12:0)  (periplasm)
   Genes: G2583_4621

162. Phospholipase A2 (phosphatidylglycerol, n-C12:0) (periplasm)
   H2O + Phosphatidylglycerol (didodecanoyl, n-C12:0) -> H+ + 1-Acyl-sn-glycero-3-phosphoglycerol (n-C12:0) + Dodecanoate (n-C12:0)  (periplasm)
   Genes: G2583_4621

163. Lysophospholipase L1 (2-acylglycerophosphoglycerol, n-C12:0) (periplasm)
   H2O + 1-Acyl-sn-glycero-3-phosphoglycerol (n-C12:0) -> H+ + Glycerophosphoglycerol + Dodecanoate (n-C12:0)  (periplasm)
   Genes: G2583_0614

164. Glycerophosphodiester phosphodiesterase (Glycerophosphoglycerol), EC 3.1.4.46
   H2O + Glycerophosphoglycerol -> H+ + Glycerol + Glycerol 3-phosphate  (periplasm)
   Genes: G2583_2779

165. cardiolipin synthase (periplasmic, n-C14:0)
   2 Phosphatidylglycerol (ditetradecanoyl, n-C14:0) <-> Glycerol + cardiolipin (tetratetradecanoyl, n-C14:0)  (periplasm)
   Genes: G2583_1521 or G2583_1017

166. cardiolipin hydrolase (periplasm, n-C14:0)
   H2O + cardiolipin (tetratetradecanoyl, n-C14:0) -> 1,2-ditetradecanoyl-sn-glycerol 3-phosphate + H+ + Phosphatidylglycerol (ditetradecanoyl, n-C14:0)  (periplasm)

167. Phosphatidate phosphatase (periplasmic, n-C14:0)
   1,2-ditetradecanoyl-sn-glycerol 3-phosphate + H2O -> 1,2-Diacyl-sn-glycerol (ditetradecanoyl, n-C14:0) + Phosphate  (periplasm)
   Genes: G2583_1619

168. Phospholipase A1 (phosphatidate, n-C14:0) (periplasm), EC 3.1.1.32
   1,2-ditetradecanoyl-sn-glycerol 3-phosphate + H2O -> tetradecanoate (n-C14:0) + 2-tetradecanoyl-sn-glycerol 3-phosphate  (periplasm)
   Genes: G2583_4621

169. Phospholipase A2 (phosphatidate, n-C14:0) (periplasm), EC 3.1.1.4
   1,2-ditetradecanoyl-sn-glycerol 3-phosphate + H2O -> H+ + tetradecanoate (n-C14:0) + 1-tetradecanoyl-sn-glycerol 3-phosphate  (periplasm)
   Genes: G2583_4621

170. Lysophospholipase L1 (2-acylglycerophosphotidate, n-C14:0) (periplasm), EC 3.1.1.5
   H2O + 1-tetradecanoyl-sn-glycerol 3-phosphate -> H+ + tetradecanoate (n-C14:0) + Glycerol 3-phosphate  (periplasm)
   Genes: G2583_0614

171. Phospholipase A1 (phosphatidylglycerol, n-C14:0) (periplasm)
   H2O + Phosphatidylglycerol (ditetradecanoyl, n-C14:0) -> 2-Acyl-sn-glycero-3-phosphoglycerol (n-C14:0) + tetradecanoate (n-C14:0) + H+  (periplasm)
   Genes: G2583_4621

172. Phospholipase A2 (phosphatidylglycerol, n-C14:0) (periplasm)
   H2O + Phosphatidylglycerol (ditetradecanoyl, n-C14:0) -> H+ + tetradecanoate (n-C14:0) + 1-Acyl-sn-glycero-3-phosphoglycerol (n-C14:0)  (periplasm)
   Genes: G2583_4621

173. Lysophospholipase L1 (2-acylglycerophosphoglycerol, n-C14:0) (periplasm)
   H2O + 1-Acyl-sn-glycero-3-phosphoglycerol (n-C14:0) -> H+ + Glycerophosphoglycerol + tetradecanoate (n-C14:0)  (periplasm)
   Genes: G2583_0614

174. cardiolipin synthase (periplasmic, n-C14:1)
   2 Phosphatidylglycerol (ditetradec-7-enoyl, n-C14:1) <-> Glycerol + cardiolipin (tetratetradec-7-enoyl, n-C14:1)  (periplasm)
   Genes: G2583_1017 or G2583_1521

175. cardiolipin hydrolase (periplasm, n-C14:1)
   cardiolipin (tetratetradec-7-enoyl, n-C14:1) + H2O -> H+ + 1,2-ditetradec-7-enoyl-sn-glycerol 3-phosphate + Phosphatidylglycerol (ditetradec-7-enoyl, n-C14:1)  (periplasm)

176. Phosphatidate phosphatase (periplasmic, n-C14:1)
   H2O + 1,2-ditetradec-7-enoyl-sn-glycerol 3-phosphate -> 1,2-Diacyl-sn-glycerol (ditetradec-7-enoyl, n-C14:1) + Phosphate  (periplasm)
   Genes: G2583_1619

177. Phospholipase A1 (phosphatidate, n-C14:1) (periplasm), EC 3.1.1.32
   H2O + 1,2-ditetradec-7-enoyl-sn-glycerol 3-phosphate -> 2-tetradec-7-enoyl-sn-glycerol 3-phosphate + tetradecenoate (n-C14:1)  (periplasm)
   Genes: G2583_4621

178. Phospholipase A2 (phosphatidate, n-C14:1) (periplasm), EC 3.1.1.4
   H2O + 1,2-ditetradec-7-enoyl-sn-glycerol 3-phosphate -> H+ + tetradecenoate (n-C14:1) + 1-tetradec-7-enoyl-sn-glycerol 3-phosphate  (periplasm)
   Genes: G2583_4621

179. Lysophospholipase L1 (2-acylglycerophosphotidate, n-C14:1) (periplasm), EC 3.1.1.5
   H2O + 1-tetradec-7-enoyl-sn-glycerol 3-phosphate -> H+ + tetradecenoate (n-C14:1) + Glycerol 3-phosphate  (periplasm)
   Genes: G2583_0614

180. Phospholipase A1 (phosphatidylglycerol, n-C14:1) (periplasm)
   H2O + Phosphatidylglycerol (ditetradec-7-enoyl, n-C14:1) -> H+ + 2-Acyl-sn-glycero-3-phosphoglycerol (n-C14:1) + tetradecenoate (n-C14:1)  (periplasm)
   Genes: G2583_4621

181. Phospholipase A2 (phosphatidylglycerol, n-C14:1) (periplasm)
   H2O + Phosphatidylglycerol (ditetradec-7-enoyl, n-C14:1) -> H+ + 1-Acyl-sn-glycero-3-phosphoglycerol (n-C14:1) + tetradecenoate (n-C14:1)  (periplasm)
   Genes: G2583_4621

182. Lysophospholipase L1 (2-acylglycerophosphoglycerol, n-C14:1) (periplasm)
   H2O + 1-Acyl-sn-glycero-3-phosphoglycerol (n-C14:1) -> H+ + Glycerophosphoglycerol + tetradecenoate (n-C14:1)  (periplasm)
   Genes: G2583_0614

183. cardiolipin synthase (periplasmic, n-C16:0)
   2 Phosphatidylglycerol (dihexadecanoyl, n-C16:0) <-> cardiolipin (tetrahexadecanoyl, n-C16:0) + Glycerol  (periplasm)
   Genes: G2583_1017 or G2583_1521

184. cardiolipin hydrolase (periplasm, n-C16:0)
   H2O + cardiolipin (tetrahexadecanoyl, n-C16:0) -> H+ + 1,2-dihexadecanoyl-sn-glycerol 3-phosphate + Phosphatidylglycerol (dihexadecanoyl, n-C16:0)  (periplasm)

185. Phosphatidate phosphatase (periplasmic, n-C16:0), EC 3.1.3.4
   H2O + 1,2-dihexadecanoyl-sn-glycerol 3-phosphate -> Phosphate + 1,2-Diacyl-sn-glycerol (dihexadecanoyl, n-C16:0)  (periplasm)
   Genes: G2583_1619

186. Phospholipase A1 (phosphatidate, n-C16:0) (periplasm), EC 3.1.1.32
   H2O + 1,2-dihexadecanoyl-sn-glycerol 3-phosphate -> Hexadecanoate (n-C16:0) + 2-hexadecanoyl-sn-glycerol 3-phosphate  (periplasm)
   Genes: G2583_4621

187. Phospholipase A2 (phosphatidate, n-C16:0) (periplasm), EC 3.1.1.4
   H2O + 1,2-dihexadecanoyl-sn-glycerol 3-phosphate -> H+ + Hexadecanoate (n-C16:0) + 1-hexadecanoyl-sn-glycerol 3-phosphate  (periplasm)
   Genes: G2583_4621

188. Lysophospholipase L1 (2-acylglycerophosphotidate, n-C16:0) (periplasm), EC 3.1.1.5
   H2O + 1-hexadecanoyl-sn-glycerol 3-phosphate -> H+ + Hexadecanoate (n-C16:0) + Glycerol 3-phosphate  (periplasm)
   Genes: G2583_0614

189. Phospholipase A1 (phosphatidylglycerol, n-C16:0) (periplasm)
   H2O + Phosphatidylglycerol (dihexadecanoyl, n-C16:0) -> H+ + Hexadecanoate (n-C16:0) + 2-Acyl-sn-glycero-3-phosphoglycerol (n-C16:0)  (periplasm)
   Genes: G2583_4621

190. Phospholipase A2 (phosphatidylglycerol, n-C16:0) (periplasm)
   H2O + Phosphatidylglycerol (dihexadecanoyl, n-C16:0) -> H+ + Hexadecanoate (n-C16:0) + 1-Acyl-sn-glycero-3-phosphoglycerol (n-C16:0)  (periplasm)
   Genes: G2583_4621

191. Lysophospholipase L1 (2-acylglycerophosphoglycerol, n-C16:0) (periplasm)
   H2O + 1-Acyl-sn-glycero-3-phosphoglycerol (n-C16:0) -> H+ + Hexadecanoate (n-C16:0) + Glycerophosphoglycerol  (periplasm)
   Genes: G2583_0614

192. cardiolipin synthase (periplasmic, n-C16:1)
   2 Phosphatidylglycerol (dihexadec-9-enoyl, n-C16:1) <-> cardiolipin (tetrahexadec-9-enoyl, n-C16:1) + Glycerol  (periplasm)
   Genes: G2583_1521 or G2583_1017

193. cardiolipin hydrolase (periplasm, n-C16:1)
   cardiolipin (tetrahexadec-9-enoyl, n-C16:1) + H2O -> H+ + Phosphatidylglycerol (dihexadec-9-enoyl, n-C16:1) + 1,2-dihexadec-9-enoyl-sn-glycerol 3-phosphate  (periplasm)

194. Phosphatidate phosphatase (periplasmic, n-C16:1)
   H2O + 1,2-dihexadec-9-enoyl-sn-glycerol 3-phosphate -> Phosphate + 1,2-Diacyl-sn-glycerol (dihexadec-9-enoyl, n-C16:1)  (periplasm)
   Genes: G2583_1619

195. Phospholipase A1 (phosphatidate, n-C16:1) (periplasm)
   H2O + 1,2-dihexadec-9-enoyl-sn-glycerol 3-phosphate -> Hexadecenoate (n-C16:1) + 2-hexadec-9-enoyl-sn-glycerol 3-phosphate  (periplasm)
   Genes: G2583_4621

196. Phospholipase A2 (phosphatidate, n-C16:1) (periplasm)
   H2O + 1,2-dihexadec-9-enoyl-sn-glycerol 3-phosphate -> Hexadecenoate (n-C16:1) + H+ + 1-hexadec-9-enoyl-sn-glycerol 3-phosphate  (periplasm)
   Genes: G2583_4621

197. Lysophospholipase L1 (2-acylglycerophosphotidate, n-C16:1) (periplasm)
   1-hexadec-9-enoyl-sn-glycerol 3-phosphate + H2O -> H+ + Hexadecenoate (n-C16:1) + Glycerol 3-phosphate  (periplasm)
   Genes: G2583_0614

198. Phospholipase A1 (phosphatidylglycerol, n-C16:1) (periplasm)
   H2O + Phosphatidylglycerol (dihexadec-9-enoyl, n-C16:1) -> Hexadecenoate (n-C16:1) + H+ + 2-Acyl-sn-glycero-3-phosphoglycerol (n-C16:1)  (periplasm)
   Genes: G2583_4621

199. Phospholipase A2 (phosphatidylglycerol, n-C16:1) (periplasm)
   H2O + Phosphatidylglycerol (dihexadec-9-enoyl, n-C16:1) -> Hexadecenoate (n-C16:1) + H+ + 1-Acyl-sn-glycero-3-phosphoglycerol (n-C16:1)  (periplasm)
   Genes: G2583_4621

200. Lysophospholipase L1 (2-acylglycerophosphoglycerol, n-C16:1) (periplasm)
   H2O + 1-Acyl-sn-glycero-3-phosphoglycerol (n-C16:1) -> Hexadecenoate (n-C16:1) + H+ + Glycerophosphoglycerol  (periplasm)
   Genes: G2583_0614

201. cardiolipin synthase (periplasmic, n-C18:0)
   2 Phosphatidylglycerol (dioctadecanoyl, n-C18:0) <-> cardiolipin (tetraoctadecanoyl, n-C18:0) + Glycerol  (periplasm)
   Genes: G2583_1017 or G2583_1521

202. cardiolipin hydrolase (periplasm, n-C18:0)
   cardiolipin (tetraoctadecanoyl, n-C18:0) + H2O -> H+ + Phosphatidylglycerol (dioctadecanoyl, n-C18:0) + 1,2-dioctadecanoyl-sn-glycerol 3-phosphate  (periplasm)

203. Phosphatidate phosphatase (periplasmic, n-C18:0)
   H2O + 1,2-dioctadecanoyl-sn-glycerol 3-phosphate -> 1,2-Diacyl-sn-glycerol (dioctadecanoyl, n-C18:0) + Phosphate  (periplasm)
   Genes: G2583_1619

204. Phospholipase A1 (phosphatidate, n-C18:0) (periplasm), EC 3.1.1.32
   H2O + 1,2-dioctadecanoyl-sn-glycerol 3-phosphate -> 2-octadecanoyl-sn-glycerol 3-phosphate + octadecanoate (n-C18:0)  (periplasm)
   Genes: G2583_4621

205. Phospholipase A2 (phosphatidate, n-C18:0) (periplasm), EC 3.1.1.4
   H2O + 1,2-dioctadecanoyl-sn-glycerol 3-phosphate -> 1-octadecanoyl-sn-glycerol 3-phosphate + H+ + octadecanoate (n-C18:0)  (periplasm)
   Genes: G2583_4621

206. Lysophospholipase L1 (2-acylglycerophosphotidate, n-C18:0) (periplasm), EC 3.1.1.5
   H2O + 1-octadecanoyl-sn-glycerol 3-phosphate -> octadecanoate (n-C18:0) + H+ + Glycerol 3-phosphate  (periplasm)
   Genes: G2583_0614

207. Phospholipase A1 (phosphatidylglycerol, n-C18:0) (periplasm)
   H2O + Phosphatidylglycerol (dioctadecanoyl, n-C18:0) -> H+ + 2-Acyl-sn-glycero-3-phosphoglycerol (n-C18:0) + octadecanoate (n-C18:0)  (periplasm)
   Genes: G2583_4621

208. Phospholipase A2 (phosphatidylglycerol, n-C18:0) (periplasm)
   H2O + Phosphatidylglycerol (dioctadecanoyl, n-C18:0) -> H+ + octadecanoate (n-C18:0) + 1-Acyl-sn-glycero-3-phosphoglycerol (n-C18:0)  (periplasm)
   Genes: G2583_4621

209. Lysophospholipase L1 (2-acylglycerophosphoglycerol, n-C18:0) (periplasm)
   H2O + 1-Acyl-sn-glycero-3-phosphoglycerol (n-C18:0) -> H+ + Glycerophosphoglycerol + octadecanoate (n-C18:0)  (periplasm)
   Genes: G2583_0614

210. cardiolipin synthase (periplasmic, n-C18:1)
   2 Phosphatidylglycerol (dioctadec-11-enoyl, n-C18:1) <-> Glycerol + cardiolipin (tetraoctadec-11-enoyl, n-C18:1)  (periplasm)
   Genes: G2583_1017 or G2583_1521

211. cardiolipin hydrolase (periplasm, n-C18:1)
   H2O + cardiolipin (tetraoctadec-11-enoyl, n-C18:1) -> Phosphatidylglycerol (dioctadec-11-enoyl, n-C18:1) + H+ + 1,2-dioctadec-11-enoyl-sn-glycerol 3-phosphate  (periplasm)

212. Phosphatidate phosphatase (periplasmic, n-C18:1)
   H2O + 1,2-dioctadec-11-enoyl-sn-glycerol 3-phosphate -> 1,2-Diacyl-sn-glycerol (dioctadec-11-enoyl, n-C18:1) + Phosphate  (periplasm)
   Genes: G2583_1619

213. Phospholipase A1 (phosphatidate, n-C18:1) (periplasm)
   H2O + 1,2-dioctadec-11-enoyl-sn-glycerol 3-phosphate -> 2-octadec-11-enoyl-sn-glycerol 3-phosphate + octadecenoate (n-C18:1)  (periplasm)
   Genes: G2583_4621

214. Phospholipase A2 (phosphatidate, n-C18:1) (periplasm)
   H2O + 1,2-dioctadec-11-enoyl-sn-glycerol 3-phosphate -> H+ + octadecenoate (n-C18:1) + 1-octadec-11-enoyl-sn-glycerol 3-phosphate  (periplasm)
   Genes: G2583_4621

215. Lysophospholipase L1 (2-acylglycerophosphotidate, n-C18:1) (periplasm)
   H2O + 1-octadec-11-enoyl-sn-glycerol 3-phosphate -> H+ + octadecenoate (n-C18:1) + Glycerol 3-phosphate  (periplasm)
   Genes: G2583_0614

216. Phospholipase A1 (phosphatidylglycerol, n-C18:1) (periplasm)
   Phosphatidylglycerol (dioctadec-11-enoyl, n-C18:1) + H2O -> H+ + octadecenoate (n-C18:1) + 2-Acyl-sn-glycero-3-phosphoglycerol (n-C18:1)  (periplasm)
   Genes: G2583_4621

217. Phospholipase A2 (phosphatidylglycerol, n-C18:1) (periplasm)
   Phosphatidylglycerol (dioctadec-11-enoyl, n-C18:1) + H2O -> H+ + octadecenoate (n-C18:1) + 1-Acyl-sn-glycero-3-phosphoglycerol (n-C18:1)  (periplasm)
   Genes: G2583_4621

218. Lysophospholipase L1 (2-acylglycerophosphoglycerol, n-C18:1) (periplasm)
   H2O + 1-Acyl-sn-glycero-3-phosphoglycerol (n-C18:1) -> H+ + Glycerophosphoglycerol + octadecenoate (n-C18:1)  (periplasm)
   Genes: G2583_0614

219. phosphatidylglycerol phosphate phosphatase (periplasm, n-C14:0)
   H2O + Phosphatidylglycerophosphate (ditetradecanoyl, n-C14:0) -> Phosphatidylglycerol (ditetradecanoyl, n-C14:0) + Phosphate  (periplasm)
   Genes: G2583_0529 or G2583_1619

220. phosphatidylglycerol phosphate phosphatase (periplasm, n-C14:1)
   H2O + Phosphatidylglycerophosphate (ditetradec-7-enoyl, n-C14:1) -> Phosphatidylglycerol (ditetradec-7-enoyl, n-C14:1) + Phosphate  (periplasm)
   Genes: G2583_0529 or G2583_1619

221. phosphatidylglycerol phosphate phosphatase (periplasm, n-C16:0), EC 3.1.3.27
   H2O + Phosphatidylglycerophosphate (dihexadecanoyl, n-C16:0) -> Phosphate + Phosphatidylglycerol (dihexadecanoyl, n-C16:0)  (periplasm)
   Genes: G2583_0529 or G2583_1619

222. phosphatidylglycerol phosphate phosphatase (periplasm, n-C16:1), EC 3.1.3.27
   Phosphatidylglycerophosphate (dihexadec-9-enoyl, n-C16:1) + H2O -> Phosphatidylglycerol (dihexadec-9-enoyl, n-C16:1) + Phosphate  (periplasm)
   Genes: G2583_0529 or G2583_1619

223. phosphatidylglycerol phosphate phosphatase (periplasm, n-C18:0), EC 3.1.3.27
   Phosphatidylglycerophosphate (dioctadecanoyl, n-C18:0) + H2O -> Phosphate + Phosphatidylglycerol (dioctadecanoyl, n-C18:0)  (periplasm)
   Genes: G2583_0529 or G2583_1619

224. phosphatidylglycerol phosphate phosphatase (periplasm, n-C18:1), EC 3.1.3.27
   H2O + Phosphatidylglycerophosphate (dioctadec-11-enoyl, n-C18:1) -> Phosphatidylglycerol (dioctadec-11-enoyl, n-C18:1) + Phosphate  (periplasm)
   Genes: G2583_0529 or G2583_1619

225. Phospholipase A1 (phosphatidylethanolamine, n-C12:0) (periplasm)
   H2O + phosphatidylethanolamine (didodecanoyl, n-C12:0) -> H+ + 2-Acyl-sn-glycero-3-phosphoethanolamine (n-C12:0) + Dodecanoate (n-C12:0)  (periplasm)
   Genes: G2583_4621

226. Phospholipase A1 (phosphatidylethanolamine, n-C14:0) (periplasm)
   phosphatidylethanolamine (ditetradecanoyl, n-C14:0) + H2O -> H+ + tetradecanoate (n-C14:0) + 2-Acyl-sn-glycero-3-phosphoethanolamine (n-C14:0)  (periplasm)
   Genes: G2583_4621

227. Phospholipase A1 (phosphatidylethanolamine, n-C14:1) (periplasm)
   H2O + phosphatidylethanolamine (ditetradec-7-enoyl, n-C14:1) -> H+ + tetradecenoate (n-C14:1) + 2-Acyl-sn-glycero-3-phosphoethanolamine (n-C14:1)  (periplasm)
   Genes: G2583_4621

228. Phospholipase A1 (phosphatidylethanolamine, n-C16:0) (periplasm), EC 3.1.1.32
   phosphatidylethanolamine (dihexadecanoyl, n-C16:0) + H2O -> H+ + Hexadecanoate (n-C16:0) + 2-Acyl-sn-glycero-3-phosphoethanolamine (n-C16:0)  (periplasm)
   Genes: G2583_4621

229. Phospholipase A1 (phosphatidylethanolamine, n-C16:1) (periplasm)
   H2O + phosphatidylethanolamine (dihexadec-9enoyl, n-C16:1) -> 2-Acyl-sn-glycero-3-phosphoethanolamine (n-C16:1) + Hexadecenoate (n-C16:1) + H+  (periplasm)
   Genes: G2583_4621

230. Phospholipase A1 (phosphatidylethanolamine, n-C18:0) (periplasm), EC 3.1.1.32
   phosphatidylethanolamine (dioctadecanoyl, n-C18:0) + H2O -> H+ + 2-Acyl-sn-glycero-3-phosphoethanolamine (n-C18:0) + octadecanoate (n-C18:0)  (periplasm)
   Genes: G2583_4621

231. Phospholipase A1 (phosphatidylethanolamine, n-C18:1) (periplasm)
   phosphatidylethanolamine (dioctadec-11-enoyl, n-C18:1) + H2O -> H+ + octadecenoate (n-C18:1) + 2-Acyl-sn-glycero-3-phosphoethanolamine (n-C18:1)  (periplasm)
   Genes: G2583_4621

232. Phospholipase A2 (phosphatidylethanolamine, n-C12:0) (periplasm)
   H2O + phosphatidylethanolamine (didodecanoyl, n-C12:0) -> H+ + 1-Acyl-sn-glycero-3-phosphoethanolamine (n-C12:0) + Dodecanoate (n-C12:0)  (periplasm)
   Genes: G2583_4621

233. Lysophospholipase L1 (2-acylglycerophosphoethanolamine, n-C12:0) (periplasm)
   H2O + 1-Acyl-sn-glycero-3-phosphoethanolamine (n-C12:0) -> H+ + sn-Glycero-3-phosphoethanolamine + Dodecanoate (n-C12:0)  (periplasm)
   Genes: G2583_0614

234. Glycerophosphodiester phosphodiesterase (Glycerophosphoethanolamine), EC 3.1.4.2, 3.1.4.46
   H2O + sn-Glycero-3-phosphoethanolamine -> H+ + Ethanolamine + Glycerol 3-phosphate  (periplasm)
   Genes: G2583_2779

235. Phospholipase A2 (phosphatidylethanolamine, n-C14:0) (periplasm)
   H2O + phosphatidylethanolamine (ditetradecanoyl, n-C14:0) -> H+ + 1-Acyl-sn-glycero-3-phosphoethanolamine (n-C14:0) + tetradecanoate (n-C14:0)  (periplasm)
   Genes: G2583_4621

236. Lysophospholipase L1 (2-acylglycerophosphoethanolamine, n-C14:0) (periplasm)
   1-Acyl-sn-glycero-3-phosphoethanolamine (n-C14:0) + H2O -> H+ + sn-Glycero-3-phosphoethanolamine + tetradecanoate (n-C14:0)  (periplasm)
   Genes: G2583_0614

237. Phospholipase A2 (phosphatidylethanolamine, n-C14:1) (periplasm)
   H2O + phosphatidylethanolamine (ditetradec-7-enoyl, n-C14:1) -> H+ + tetradecenoate (n-C14:1) + 1-Acyl-sn-glycero-3-phosphoethanolamine (n-C14:1)  (periplasm)
   Genes: G2583_4621

238. Lysophospholipase L1 (2-acylglycerophosphoethanolamine, n-C14:1) (periplasm)
   H2O + 1-Acyl-sn-glycero-3-phosphoethanolamine (n-C14:1) -> H+ + sn-Glycero-3-phosphoethanolamine + tetradecenoate (n-C14:1)  (periplasm)
   Genes: G2583_0614

239. Phospholipase A2 (phosphatidylethanolamine, n-C16:0) (periplasm)
   phosphatidylethanolamine (dihexadecanoyl, n-C16:0) + H2O -> H+ + Hexadecanoate (n-C16:0) + 1-Acyl-sn-glycero-3-phosphoethanolamine (n-C16:0)  (periplasm)
   Genes: G2583_4621

240. Lysophospholipase L1 (2-acylglycerophosphoethanolamine, n-C16:0) (periplasm)
   H2O + 1-Acyl-sn-glycero-3-phosphoethanolamine (n-C16:0) -> H+ + Hexadecanoate (n-C16:0) + sn-Glycero-3-phosphoethanolamine  (periplasm)
   Genes: G2583_0614

241. Phospholipase A2 (phosphatidylethanolamine, n-C16:1) (periplasm)
   H2O + phosphatidylethanolamine (dihexadec-9enoyl, n-C16:1) -> Hexadecenoate (n-C16:1) + H+ + 1-Acyl-sn-glycero-3-phosphoethanolamine (n-C16:1)  (periplasm)
   Genes: G2583_4621

242. Lysophospholipase L1 (2-acylglycerophosphoethanolamine, n-C16:1) (periplasm)
   H2O + 1-Acyl-sn-glycero-3-phosphoethanolamine (n-C16:1) -> Hexadecenoate (n-C16:1) + H+ + sn-Glycero-3-phosphoethanolamine  (periplasm)
   Genes: G2583_0614

243. Phospholipase A2 (phosphatidylethanolamine, n-C18:0) (periplasm)
   phosphatidylethanolamine (dioctadecanoyl, n-C18:0) + H2O -> 1-Acyl-sn-glycero-3-phosphoethanolamine (n-C18:0) + H+ + octadecanoate (n-C18:0)  (periplasm)
   Genes: G2583_4621

244. Lysophospholipase L1 (2-acylglycerophosphoethanolamine, n-C18:0) (periplasm)
   1-Acyl-sn-glycero-3-phosphoethanolamine (n-C18:0) + H2O -> H+ + sn-Glycero-3-phosphoethanolamine + octadecanoate (n-C18:0)  (periplasm)
   Genes: G2583_0614

245. Phospholipase A2 (phosphatidylethanolamine, n-C18:1) (periplasm)
   phosphatidylethanolamine (dioctadec-11-enoyl, n-C18:1) + H2O -> H+ + octadecenoate (n-C18:1) + 1-Acyl-sn-glycero-3-phosphoethanolamine (n-C18:1)  (periplasm)
   Genes: G2583_4621

246. Lysophospholipase L1 (2-acylglycerophosphoethanolamine, n-C18:1) (periplasm)
   H2O + 1-Acyl-sn-glycero-3-phosphoethanolamine (n-C18:1) -> H+ + sn-Glycero-3-phosphoethanolamine + octadecenoate (n-C18:1)  (periplasm)
   Genes: G2583_0614

Subsystem: Glycerophospholipid Metabolism